407148.6 (emmamglass/PATHGENN): One carbon pool by folate
Organism: Campylobacter jejuni subsp. jejuni 81116
8 reactions and 10 genes.
The model file names no subsystems; reactions are grouped by the subsystem or pathway that their identifiers have in BiGG, VMH, KEGG or MetaCyc, so a group may be only a fragment of its pathway.
Identifiers like cju:C8J_1151 are KEGG genes, often of other species, which seem to stand in for this genome's matching genes.

reaction | equation | compartment | EC | gene rule | PMID
rxn32228_c: 5-Formyltetrahydrofolate Cyclo-Ligase | 5-Formyltetrahydrofolate + ATP => ADP + Phosphate + 5-10-Methenyltetrahydrofolate | cytosol | 6.3.3.2 | cju:C8J_1151 | -
rxn35246_c: Methenyltetrahydrofolate Cyclohydrolase | H+ + 10-Formyltetrahydrofolate <=> 5-10-Methenyltetrahydrofolate + H2O | cytosol | 3.5.4.9 | cjj:CJJ81176_0871 or pbk:Back11_04660 | -
rxn32777_c: Methylenetetrahydrofolate Dehydrogenase (Nadp+) | NADPH + 5-10-Methenyltetrahydrofolate <=> NADP + 5-10-Methylenetetrahydrofolate | cytosol | 1.5.1.5 | cjj:CJJ81176_0871 or pbk:Back11_04660 | -
rxn35346_c: 5-Methyltetrahydrofolate:Nad+ Oxidoreductase | NADH + H+ + 5-10-Methylenetetrahydrofolate <=> NAD + 5-Methyltetrahydrofolate | cytosol | 1.5.1.20 | cju:C8J_1146 | -
rxn31870_c: 5,10-methylenetetrahydrofolate reductase (FADH)-(NADP) | NADPH + H+ + 5-10-Methylenetetrahydrofolate <=> NADP + 5-Methyltetrahydrofolate | cytosol | 1.5.1.20 | cju:C8J_1146 | -
rxn35343_c: N2-Formyl-N1-(5-phospho-D-ribosyl)glycinamide formyltransferase | 2 H+ + Tetrahydrofolate + N-Formyl-GAR <=> H2O + 5-10-Methenyltetrahydrofolate + GAR | cytosol | 2.1.2.2 | cju:C8J_0176 | -
rxn30128_c: 10-Formyltetrahydrofolate:L-methionyl-tRNA N-formyltransferase | 10-Formyltetrahydrofolate + L-Methionyl-tRNA <=> Tetrahydrofolate + N-Formylmethionyl-tRNA + H+ | cytosol | 2.1.2.9 | cju:C8J_1081 or cju:C8J_0091 or cju:C8J_1241 or exm:U719_10860 | -
rxn31923_c: Formate--Tetrahydrofolate Ligase | ATP + Formate + Tetrahydrofolate <=> ADP + Phosphate + 10-Formyltetrahydrofolate | cytosol | 6.3.4.3 | asac:ATHSA_0965 | -

Genes: cju:C8J_1081, cju:C8J_0091, cju:C8J_1241, exm:U719_10860, asac:ATHSA_0965, cjj:CJJ81176_0871, pbk:Back11_04660, cju:C8J_1146, cju:C8J_0176, cju:C8J_1151